Fatty acid synthesis in Leptospira santarosai serovar Shermani str. LT 821
Subsystem of KBase model GCF_000313175.2, a genome-scale metabolic model of Leptospira santarosai serovar Shermani str. LT 821. It holds 3 reactions.
The model file names no subsystems; reactions are grouped by the subsystem or pathway that their identifiers have in BiGG, VMH, KEGG or MetaCyc, so a group may be only a fragment of its pathway.

1. Fatty acid biosynthesis (n-C18:0) (rxn10954_c0)
   8 H2O + 16 NADP + 7 CO2 + 7 ACP + Octadecanoyl-ACP → 16 NADPH + 15 H+ + Acetoacetyl-ACP + 7 Malonyl-acyl-carrierprotein-  (cytosol)

2. b-ketoacyl synthetase (n-C16:1) (rxn10036_c0)
   13 NADPH + Acetyl-CoA + 19 H+ + 7 Malonyl-CoA → 6 H2O + 13 NADP + 8 CoA + 7 CO2 + hexadecenoate  (cytosol)

3. b-ketoacyl synthetase (n-C18:1) (rxn10030_c0)
   15 NADPH + Acetyl-CoA + 22 H+ + 8 Malonyl-CoA → 7 H2O + 15 NADP + 9 CoA + 8 CO2 + octadecenoate  (cytosol)